One subsystem of MEint1363_SEED_model (joshamilton/Hamilton_acI_2017), a genome-scale metabolic model of an organism or community that the file does not name: 5 reactions and 5 genes.
The model file names no subsystems; reactions are grouped by the subsystem or pathway that their identifiers have in BiGG, VMH, KEGG or MetaCyc, so a group may be only a fragment of its pathway.

1. Acetyl-CoA:D-glucosamine-1-phosphate N-acetyltransferase, EC 2.3.1.4
   D-Glucosamine1-phosphate + Acetyl-CoA → H+ + N-Acetyl-D-glucosamine1-phosphate + CoA  (cytosol_0)
   Genes: (MEint1363_CDS_1520 or MEint1363_CDS_1128) and (MEint1363_CDS_1520 or MEint1363_CDS_1128)

2. UTP:N-acetyl-alpha-D-glucosamine-1-phosphate uridylyltransferase, EC 2.7.7.23
   N-Acetyl-D-glucosamine1-phosphate + UTP ⇌ PPi + UDP-N-acetylglucosamine  (cytosol_0)
   Genes: (MEint1363_CDS_1520 or MEint1363_CDS_1128) and (MEint1363_CDS_1520 or MEint1363_CDS_1128)

3. Phosphoenolpyruvate:UDP-N-acetyl-D-glucosamine, EC 2.5.1.7
   Phosphoenolpyruvate + UDP-N-acetylglucosamine ⇌ UDP-N-acetylglucosamine enolpyruvate + H+ + Phosphate  (cytosol_0)
   Genes: MEint1363_CDS_1310

4. UDP-N-acetyl-D-glucosamine 4-epimerase, EC 5.1.3.7
   UDP-N-acetylglucosamine ⇌ UDP-N-acetyl-D-galactosamine  (cytosol_0)
   Genes: MEint1363_CDS_1217

5. D-Glucosamine 1-phosphate 1,6-phosphomutase, EC 5.4.2.2
   D-Glucosamine1-phosphate ⇌ D-Glucosamine phosphate  (cytosol_0)
   Genes: MEint1363_CDS_1280

Subsystem: Amino sugar and nucleotide sugar metabolism